# De Novo Triacylglycerol Biosynthesis TG(20:0/i-15:0/22:0) (SMP0034167, PW035069)

Organism: Homo sapiens
Category: Metabolite Pathway / Metabolic

## Steps
1. NADH + Dihydroxyacetone phosphate + Hydrogen Ion => NAD + Glycerol 3-phosphate; enzyme: Glycerol-3-phosphate dehydrogenase [NAD(+)], cytoplasmic (GPD1)
2. Eicosanoyl-CoA + Glycerol 3-phosphate => Coenzyme A + LPA(20:0/0:0); enzyme: Glycerol-3-phosphate acyltransferase 1, mitochondrial (GPAM)
3. LPA(20:0/0:0) + Isopentadecanoyl-CoA => Coenzyme A + PA(20:0/i-15:0); enzyme: 1-acyl-sn-glycerol-3-phosphate acyltransferase alpha (AGPAT1)
4. Water + PA(20:0/i-15:0) => DG(20:0/i-15:0/0:0) + Phosphate; enzyme: Phosphatidate phosphatase LPIN1 (LPIN1)
5. DG(20:0/i-15:0/0:0) + Docosanoyl-CoA => Coenzyme A + TG(20:0/i-15:0/22:0); enzyme: Diacylglycerol O-acyltransferase 1 (DGAT1)

## Linked pathways
Glycolysis via Dihydroxyacetone phosphate

## Proteins
Glycerol-3-phosphate acyltransferase 1, mitochondrial (GPAM, Q9HCL2); Glycerol-3-phosphate dehydrogenase [NAD(+)], cytoplasmic (GPD1, P21695); 1-acyl-sn-glycerol-3-phosphate acyltransferase alpha (AGPAT1, Q99943); Diacylglycerol O-acyltransferase 1 (DGAT1, O75907); Phosphatidate phosphatase LPIN1 (LPIN1, Q14693)

## Metabolites
Coenzyme A; DG(20:0/i-15:0/0:0); Dihydroxyacetone phosphate; Docosanoyl-CoA; Eicosanoyl-CoA; Glycerol 3-phosphate; Hydrogen Ion; Isopentadecanoyl-CoA; LPA(20:0/0:0); NAD; NADH; PA(20:0/i-15:0); Phosphate; TG(20:0/i-15:0/22:0); Water

## Description
A triglyceride (TG, triacylglycerol, TAG, or triacylglyceride) is an ester derived from glycerol and three fatty acids. Triglycerides are the main constituents of body fat in humans and other animals, as well as vegetable fat. They are also present in the blood to enable the bidirectional transference of adipose fat and blood glucose from the liver, and are a major component of human skin oils. (Wikipedia) De novo biosynthesis of triglycerides is also known as the phosphatidic acid pathway, and it is mainly associated with the liver and adipose tissue. All membrane-localized enzymes are coloured dark green in the image. First, dihydroxyacetone phosphate (or glycerone phosphate) from glycolysis is used by the cytosolic enzyme glycerol-3-phosphate dehydrogenase [NAD(+)] to synthesize sn-glycerol 3-phosphate. Second, the mitochondrial outer membrane enzyme glycerol-3-phosphate acyltransferase esterifies an acyl-group to the sn-1 position of sn-glycerol 3-phosphate to form 1-acyl-sn-glycerol 3-phosphate (lysophosphatidic acid or LPA). The next three steps are localized to the endoplasmic reticulum membrane. The enzyme 1-acyl-sn-glycerol-3-phosphate acyltransferase converts LPA into phosphatidic acid (1,2-diacyl-sn-glycerol 3-phosphate) by esterifying an acyl-group to the sn-2 position of the glycerol backbone. Next, magnesium-dependent phosphatidate phosphatase catalyzes the conversion of phosphatidic acid into diacylglycerol. Last, the enzyme diacylglycerol O-acyltransferase synthesizes triacylglycerol from diacylglycerol and a fatty acyl-CoA.

## References
PMID 18238778, PMID 21873652, PMID 16214399, PMID 8944226, PMID 24549054, PMID 7772607, PMID 14702039, PMID 17974005